YL58 (AGStecher/OMM12-Resource): erythritol biosynthesis II
Organism: Blautia producta
4 reactions and 4 genes.

1. Ethanol:NADP+ oxidoreductase, EC 1.1.1.2
   NADP + Ethanol <-> H+ + NADPH + Acetaldehyde  (cytosol)
   Genes: QQQ92433_1 or QQQ93772_1 or QQQ94004_1
   KEGG R00746; MetaNetX MNXR95726

2. Glycerol:NADP+ oxidoreductase, EC 1.1.1.2
   NADP + Glycerol <-> H+ + NADPH + D-Glyceraldehyde  (cytosol)
   Genes: QQQ92433_1 or QQQ92809_1 or QQQ93772_1 or QQQ94004_1
   KEGG R01041; MetaNetX MNXR95711

3. indole-3-ethanol:NADP+ oxidoreductase, EC 1.1.1.2
   NADP + Tryptophol <-> H+ + NADPH + Indoleacetaldehyde  (cytosol)
   Genes: QQQ92433_1 or QQQ93772_1 or QQQ94004_1
   KEGG R02680; MetaNetX MNXR107662

4. 6-Hydroxyhexanoate:NADP+ oxidoreductase, EC 1.1.1.2
   NADP + 6-Hydroxyhexanoate <-> H+ + NADPH + 6-Oxohexanoate  (cytosol)
   Genes: QQQ92433_1 or QQQ93772_1 or QQQ94004_1
   KEGG R05231; MetaNetX MNXR109407

Genes: QQQ92433_1, QQQ93772_1, QQQ94004_1, QQQ92809_1